# 2-Oxocarboxylic acid metabolism - Bacillus thuringiensis Bt407
KEGG pathway btg01210
Organism: Bacillus thuringiensis Bt407 (Prokaryotes > Bacteria > Bacilli > Bacillus)
Projected from a reference pathway through KEGG orthologs, so not all of it need apply to this organism.
Class: Pathway map

[Valine/isoleucine biosynthesis, pyruvate => valine / 2-oxobutanoate => isoleucine (module M00019, complete in this genome)]
1. Pyruvate => (S)-2-Acetolactate. (S)-2-Acetolactate + CO2 <=> 2 Pyruvate (R00226, EC 2.2.1.6). Catalysed by acetolactate synthase I/II/III large subunit: alsS (BTB_c09510), ilvB1 (BTB_c14390), ilvB2 (BTB_c18280); acetolactate synthase I/III small subunit: ilvH (BTB_c14400), BTB_c18290.
2. (S)-2-Acetolactate <=> 3-Hydroxy-3-methyl-2-oxobutanoic acid (R05071, EC 1.1.1.86). Catalysed by ketol-acid reductoisomerase: ilvC1 (BTB_c14410), ilvC2 (BTB_c18300).
3. 3-Hydroxy-3-methyl-2-oxobutanoic acid => (R)-2,3-Dihydroxy-3-methylbutanoate. (R)-2,3-Dihydroxy-3-methylbutanoate + NADP+ <=> 3-Hydroxy-3-methyl-2-oxobutanoic acid + NADPH + H+ (R04440, EC 1.1.1.86). Catalysed by ketol-acid reductoisomerase: ilvC1, ilvC2.
Alternative to steps 2-3: (S)-2-Acetolactate => (R)-2,3-Dihydroxy-3-methylbutanoate. (R)-2,3-Dihydroxy-3-methylbutanoate + NADP+ <=> (S)-2-Acetolactate + NADPH + H+ (R04439, EC 1.1.1.86). Catalysed by ketol-acid reductoisomerase: ilvC1, ilvC2.
4. (R)-2,3-Dihydroxy-3-methylbutanoate => 3-Methyl-2-oxobutanoic acid. (R)-2,3-Dihydroxy-3-methylbutanoate <=> 3-Methyl-2-oxobutanoic acid + H2O (R04441, EC 4.2.1.9). Catalysed by dihydroxy-acid dehydratase: ilvD (BTB_c18310).
5. 3-Methyl-2-oxobutanoic acid <=> L-Valine. L-Valine + 2-Oxoglutarate <=> 3-Methyl-2-oxobutanoic acid + L-Glutamate (R01214, EC 2.6.1.42). Catalysed by branched-chain amino acid aminotransferase: ilvE1 (BTB_c14380), ilvE2 (BTB_c18270).
6. New starting compound: 2-Oxobutanoate => (S)-2-Aceto-2-hydroxybutanoate. Pyruvate + 2-Oxobutanoate <=> (S)-2-Aceto-2-hydroxybutanoate + CO2 (R08648, EC 2.2.1.6). Catalysed by acetolactate synthase I/II/III large subunit: alsS, ilvB1, ilvB2; acetolactate synthase I/III small subunit: ilvH, BTB_c18290.
7. (S)-2-Aceto-2-hydroxybutanoate <=> (R)-3-Hydroxy-3-methyl-2-oxopentanoate (R05069, EC 1.1.1.86). Catalysed by ketol-acid reductoisomerase: ilvC1, ilvC2.
8. (R)-3-Hydroxy-3-methyl-2-oxopentanoate => (R)-2,3-Dihydroxy-3-methylpentanoate. (R)-2,3-Dihydroxy-3-methylpentanoate + NADP+ <=> (R)-3-Hydroxy-3-methyl-2-oxopentanoate + NADPH + H+ (R05068, EC 1.1.1.86). Catalysed by ketol-acid reductoisomerase: ilvC1, ilvC2.
9. (R)-2,3-Dihydroxy-3-methylpentanoate => (S)-3-Methyl-2-oxopentanoic acid. (R)-2,3-Dihydroxy-3-methylpentanoate <=> (S)-3-Methyl-2-oxopentanoic acid + H2O (R05070, EC 4.2.1.9). Catalysed by dihydroxy-acid dehydratase: ilvD.
10. (S)-3-Methyl-2-oxopentanoic acid <=> L-Isoleucine. L-Isoleucine + 2-Oxoglutarate <=> (S)-3-Methyl-2-oxopentanoic acid + L-Glutamate (R02199, EC 2.6.1.42). Catalysed by branched-chain amino acid aminotransferase: ilvE1, ilvE2.

[Citrate cycle, first carbon oxidation, oxaloacetate => 2-oxoglutarate (module M00010, complete in this genome)]
1. Oxaloacetate + Acetyl-CoA => Citrate. Citrate + CoA <=> Acetyl-CoA + H2O + Oxaloacetate (R00351, EC 2.3.3.1, 2.3.3.5). Catalysed by citrate synthase: mmgD (BTB_c23680); 2-methylcitrate synthase: citZ (BTB_c47460).
2. Citrate => Isocitrate. Citrate <=> cis-Aconitate + H2O (R01325, EC 4.2.1.3). Catalysed by aconitate hydratase A / 2-methylisocitrate dehydratase: citB (BTB_c36950). Then: Isocitrate <=> cis-Aconitate + H2O (R01900, EC 4.2.1.3). Catalysed by aconitate hydratase A / 2-methylisocitrate dehydratase: citB. Alternatively: Citrate <=> Isocitrate (R01324, EC 4.2.1.3). Catalysed by aconitate hydratase A / 2-methylisocitrate dehydratase: citB.
3. Isocitrate => 2-Oxoglutarate. Isocitrate + NADP+ <=> Oxalosuccinate + NADPH + H+ (R01899, EC 1.1.1.42). Catalysed by isocitrate dehydrogenase: icd (BTB_c47450). Then: Oxalosuccinate <=> 2-Oxoglutarate + CO2 (R00268, EC 1.1.1.42). Catalysed by isocitrate dehydrogenase: icd. Alternatively: Isocitrate + NADP+ <=> 2-Oxoglutarate + CO2 + NADPH + H+ (R00267, EC 1.1.1.42). Catalysed by isocitrate dehydrogenase: icd.

[Ornithine biosynthesis, glutamate => ornithine (module M00028, complete in this genome)]
1. L-Glutamate => N-Acetyl-L-glutamate. Acetyl-CoA + L-Glutamate <=> CoA + N-Acetyl-L-glutamate (R00259, EC 2.3.1.1). Catalysed by amino-acid N-acetyltransferase: BTB_c09170; glutamate N-acetyltransferase / amino-acid N-acetyltransferase: argJ (BTB_c42740).
2. N-Acetyl-L-glutamate => N-Acetyl-L-glutamate 5-phosphate. ATP + N-Acetyl-L-glutamate <=> ADP + N-Acetyl-L-glutamate 5-phosphate (R02649, EC 2.7.2.8). Catalysed by acetylglutamate kinase: argB (BTB_c42730).
3. N-Acetyl-L-glutamate 5-phosphate => N-Acetyl-L-glutamate 5-semialdehyde. N-Acetyl-L-glutamate 5-semialdehyde + Orthophosphate + NADP+ <=> N-Acetyl-L-glutamate 5-phosphate + NADPH + H+ (R03443, EC 1.2.1.38). Catalysed by N-acetyl-gamma-glutamyl-phosphate reductase: argC (BTB_c42750).
4. N-Acetyl-L-glutamate 5-semialdehyde => N-Acetylornithine. N-Acetylornithine + 2-Oxoglutarate <=> N-Acetyl-L-glutamate 5-semialdehyde + L-Glutamate (R02283, EC 2.6.1.11). Catalysed by acetylornithine/N-succinyldiaminopimelate aminotransferase: argD1 (BTB_c31310), argD2 (BTB_c42720).
5. N-Acetylornithine => L-Ornithine. N-Acetylornithine + H2O <=> Acetate + L-Ornithine (R00669, EC 3.5.1.16). Catalysed by acetylornithine deacetylase: BTB_c23300. Alternatively: N-Acetylornithine + L-Glutamate <=> L-Ornithine + N-Acetyl-L-glutamate (R02282, EC 2.3.1.35). Catalysed by glutamate N-acetyltransferase / amino-acid N-acetyltransferase: argJ.

[Leucine biosynthesis, 2-oxoisovalerate => 2-oxoisocaproate (module M00432, complete in this genome)]
1. 3-Methyl-2-oxobutanoic acid + Acetyl-CoA => alpha-Isopropylmalate. alpha-Isopropylmalate + CoA <=> Acetyl-CoA + 3-Methyl-2-oxobutanoic acid + H2O (R01213, EC 2.3.3.13). Catalysed by 2-isopropylmalate synthase: leuA (BTB_c14420).
2. alpha-Isopropylmalate => (2R,3S)-3-Isopropylmalate. alpha-Isopropylmalate <=> 2-Isopropylmaleate + H2O (R03968, EC 4.2.1.33). Catalysed by 3-isopropylmalate/(R)-2-methylmalate dehydratase large subunit: leuC (BTB_c14440); 3-isopropylmalate/(R)-2-methylmalate dehydratase small subunit: leuD (BTB_c14450). Then: (2R,3S)-3-Isopropylmalate <=> 2-Isopropylmaleate + H2O (R04001, EC 4.2.1.33). Catalysed by 3-isopropylmalate/(R)-2-methylmalate dehydratase large subunit: leuC; 3-isopropylmalate/(R)-2-methylmalate dehydratase small subunit: leuD.
3. (2R,3S)-3-Isopropylmalate => 4-Methyl-2-oxopentanoate. (2R,3S)-3-Isopropylmalate + NAD+ <=> (2S)-2-Isopropyl-3-oxosuccinate + NADH + H+ (R04426, EC 1.1.1.85). Catalysed by 3-isopropylmalate dehydrogenase: leuB (BTB_c14430). Then: 4-Methyl-2-oxopentanoate + CO2 <=> (2S)-2-Isopropyl-3-oxosuccinate (R01652). Non-enzymatic.

[Isoleucine biosynthesis, pyruvate => 2-oxobutanoate (module M00535, partly present)]
1. Pyruvate => (R)-2-Methylmalate. Reaction R07399. No gene is listed for this step.
2. (R)-2-Methylmalate => 2-Methylmaleate. (R)-2-Methylmalate <=> 2-Methylmaleate + H2O (R03896, EC 4.2.1.35). Catalysed by 3-isopropylmalate/(R)-2-methylmalate dehydratase large subunit: leuC; 3-isopropylmalate/(R)-2-methylmalate dehydratase small subunit: leuD.
3. 2-Methylmaleate => D-erythro-3-Methylmalate. 2-Methylmaleate + H2O <=> D-erythro-3-Methylmalate (R03898, EC 4.2.1.35). Catalysed by 3-isopropylmalate/(R)-2-methylmalate dehydratase large subunit: leuC; 3-isopropylmalate/(R)-2-methylmalate dehydratase small subunit: leuD.
4. D-erythro-3-Methylmalate => 2-Oxobutanoate. 2-Oxobutanoate + CO2 + NADH + H+ <=> D-erythro-3-Methylmalate + NAD+ (R00994, EC 1.1.1.85). Catalysed by 3-isopropylmalate dehydrogenase: leuB.

[Further reactions]
L-Aspartate => 4-Phospho-L-aspartate. ATP + L-Aspartate <=> ADP + 4-Phospho-L-aspartate (R00480, EC 2.7.2.4). Catalysed by aspartate kinase: lysC (BTB_c17990), dapG (BTB_c38720).
4-Phospho-L-aspartate => L-Aspartate 4-semialdehyde. L-Aspartate 4-semialdehyde + Orthophosphate + NADP+ <=> 4-Phospho-L-aspartate + NADPH + H+ (R02291, EC 1.2.1.11). Catalysed by aspartate-semialdehyde dehydrogenase: asd1 (BTB_c24410), asd2 (BTB_c38730).
Links 2-Oxoglutarate + L-Phenylalanine and L-Glutamate + Phenylpyruvate. L-Phenylalanine + 2-Oxoglutarate <=> Phenylpyruvate + L-Glutamate (R00694, EC 2.6.1.1). Catalysed by aspartate aminotransferase: aspC (BTB_c15860).
Links 2-Oxoglutarate + L-Tyrosine and L-Glutamate + 3-(4-Hydroxyphenyl)pyruvate. L-Tyrosine + 2-Oxoglutarate <=> 3-(4-Hydroxyphenyl)pyruvate + L-Glutamate (R00734, EC 2.6.1.1). Catalysed by aspartate aminotransferase: aspC.
2-Oxoglutarate => Succinyl-CoA. 2 Reduced ferredoxin + Succinyl-CoA + CO2 + 2 H+ <=> 2 Oxidized ferredoxin + 2-Oxoglutarate + CoA (R01197, EC 1.2.7.11, 1.2.7.3). Catalysed by 2-oxoglutarate/2-oxoacid ferredoxin oxidoreductase subunit alpha: korA (BTB_c38470); 2-oxoglutarate/2-oxoacid ferredoxin oxidoreductase subunit beta: korB (BTB_c38460).
2-Oxoglutarate => Succinyl-CoA. 2-Oxoglutarate + CoA + NAD+ <=> Succinyl-CoA + CO2 + NADH + H+ (R08549, EC 1.2.1.105). Catalysed by 2-oxoglutarate dehydrogenase E1 component: odhA (BTB_c13060); dihydrolipoyl dehydrogenase: acoL (BTB_c28900), pdhD (BTB_c41030), bfmBC (BTB_c43040); 2-oxoglutarate dehydrogenase E2 component (dihydrolipoamide succinyltransferase): odhB (BTB_c13050).
2-Oxoadipate => Glutaryl-CoA. 2-Oxoadipate + CoA + NAD+ <=> Glutaryl-CoA + CO2 + NADH + H+ (R01933, EC 1.2.1.-). Catalysed by dihydrolipoyl dehydrogenase: acoL, pdhD, bfmBC; 2-oxoglutarate dehydrogenase E2 component (dihydrolipoamide succinyltransferase): odhB.
Pyruvate => Acetyl-CoA. Pyruvate + CoA + NAD+ <=> Acetyl-CoA + CO2 + NADH + H+ (R00209, EC 1.2.1.104). Catalysed by pyruvate dehydrogenase E1 component subunit alpha: pdhA (BTB_c41060); pyruvate dehydrogenase E1 component subunit beta: pdhB (BTB_c41050); dihydrolipoyl dehydrogenase: acoL, pdhD, bfmBC; pyruvate dehydrogenase E2 component (dihydrolipoyllysine-residue acetyltransferase): acoC (BTB_c28910), pdhC (BTB_c41040).
Pyruvate => Acetyl-CoA. 2 Reduced ferredoxin + Acetyl-CoA + CO2 + 2 H+ <=> 2 Oxidized ferredoxin + Pyruvate + CoA (R01196, EC 1.2.7.11). Catalysed by 2-oxoglutarate/2-oxoacid ferredoxin oxidoreductase subunit alpha: korA; 2-oxoglutarate/2-oxoacid ferredoxin oxidoreductase subunit beta: korB.
(S)-2-Acetolactate => (R)-Acetoin. (S)-2-Acetolactate <=> (R)-Acetoin + CO2 (R02948, EC 4.1.1.5). Catalysed by acetolactate decarboxylase: alsD (BTB_c09530).
3-Methyl-2-oxobutanoic acid => 2-Methylpropanoyl-CoA. 3-Methyl-2-oxobutanoic acid + CoA + NAD+ <=> 2-Methylpropanoyl-CoA + CO2 + NADH + H+ (R01210, EC 1.2.1.25). Catalysed by 2-oxoisovalerate dehydrogenase E1 component subunit alpha: bfmBAA (BTB_c43030); 2-oxoisovalerate dehydrogenase E1 component subunit beta: bfmBAB (BTB_c43020); dihydrolipoyl dehydrogenase: acoL, pdhD, bfmBC; 2-oxoisovalerate dehydrogenase E2 component (dihydrolipoyl transacylase): bfmBB (BTB_c43010).
2-Oxobutanoate <=> (S)-2-Aminobutanoate. (S)-2-Aminobutanoate + 2-Oxoglutarate <=> 2-Oxobutanoate + L-Glutamate (R10991, EC 2.6.1.42). Catalysed by branched-chain amino acid aminotransferase: ilvE1, ilvE2.
(S)-3-Methyl-2-oxopentanoic acid => (S)-2-Methylbutanoyl-CoA. (S)-3-Methyl-2-oxopentanoic acid + CoA + NAD+ <=> (S)-2-Methylbutanoyl-CoA + CO2 + NADH + H+ (R03171, EC 1.2.1.25). Catalysed by 2-oxoisovalerate dehydrogenase E1 component subunit alpha: bfmBAA; 2-oxoisovalerate dehydrogenase E1 component subunit beta: bfmBAB; dihydrolipoyl dehydrogenase: acoL, pdhD, bfmBC; 2-oxoisovalerate dehydrogenase E2 component (dihydrolipoyl transacylase): bfmBB.
Oxaloacetate <=> L-Aspartate. L-Aspartate + 2-Oxoglutarate <=> Oxaloacetate + L-Glutamate (R00355, EC 2.6.1.1). Catalysed by aspartate aminotransferase: aspC.
alpha-Isopropylmalate => (2R,3S)-3-Isopropylmalate. (2R,3S)-3-Isopropylmalate <=> alpha-Isopropylmalate (R10170, EC 4.2.1.33). Catalysed by 3-isopropylmalate/(R)-2-methylmalate dehydratase large subunit: leuC; 3-isopropylmalate/(R)-2-methylmalate dehydratase small subunit: leuD.
(2R,3S)-3-Isopropylmalate => 4-Methyl-2-oxopentanoate. (2R,3S)-3-Isopropylmalate + NAD+ <=> 4-Methyl-2-oxopentanoate + CO2 + NADH + H+ (R10052, EC 1.1.1.85). Catalysed by 3-isopropylmalate dehydrogenase: leuB.
4-Methyl-2-oxopentanoate <=> L-Leucine. L-Leucine + 2-Oxoglutarate <=> 4-Methyl-2-oxopentanoate + L-Glutamate (R01090, EC 2.6.1.42). Catalysed by branched-chain amino acid aminotransferase: ilvE1, ilvE2.
4-Methyl-2-oxopentanoate => 3-Methylbutanoyl-CoA. 4-Methyl-2-oxopentanoate + CoA + NAD+ <=> 3-Methylbutanoyl-CoA + CO2 + NADH + H+ (R01651, EC 1.2.1.25). Catalysed by 2-oxoisovalerate dehydrogenase E1 component subunit alpha: bfmBAA; 2-oxoisovalerate dehydrogenase E1 component subunit beta: bfmBAB; dihydrolipoyl dehydrogenase: acoL, pdhD, bfmBC; 2-oxoisovalerate dehydrogenase E2 component (dihydrolipoyl transacylase): bfmBB.
2-(2'-Methylthio)ethylmalic acid <=> 3-(2'-Methylthio)ethylmalic acid (R08620, EC 4.2.1.170). Catalysed by 3-isopropylmalate/(R)-2-methylmalate dehydratase large subunit: leuC.
Links 2-Oxo-5-methylthiopentanoic acid and Homomethionine. 2-Oxo-5-methylthiopentanoic acid + L-Amino acid <=> Homomethionine + 2-Oxo acid (R08622, EC 2.6.1.-). Catalysed by branched-chain amino acid aminotransferase: ilvE1, ilvE2.
2-(3'-Methylthio)propylmalic acid <=> 3-(3'-Methylthio)propylmalic acid (R08624, EC 4.2.1.170). Catalysed by 3-isopropylmalate/(R)-2-methylmalate dehydratase large subunit: leuC.
Links 2-Oxo-6-methylthiohexanoic acid and Dihomomethionine. 2-Oxo-6-methylthiohexanoic acid + L-Amino acid <=> Dihomomethionine + 2-Oxo acid (R08626, EC 2.6.1.-). Catalysed by branched-chain amino acid aminotransferase: ilvE1, ilvE2.
2-(4'-Methylthio)butylmalic acid <=> 3-(4'-Methylthio)butylmalic acid (R08628, EC 4.2.1.170). Catalysed by 3-isopropylmalate/(R)-2-methylmalate dehydratase large subunit: leuC.
2-(5'-Methylthio)pentylmalic acid <=> 3-(5'-Methylthio)pentylmalic acid (R08634, EC 4.2.1.170). Catalysed by 3-isopropylmalate/(R)-2-methylmalate dehydratase large subunit: leuC.
2-(6'-Methylthio)hexylmalic acid <=> 3-(6'-Methylthio)hexylmalic acid (R08641, EC 4.2.1.170). Catalysed by 3-isopropylmalate/(R)-2-methylmalate dehydratase large subunit: leuC.
2-(7'-Methylthio)heptylmalic acid <=> 3-(7'-Methylthio)heptylmalic acid (R08645, EC 4.2.1.170). Catalysed by 3-isopropylmalate/(R)-2-methylmalate dehydratase large subunit: leuC.

[Modules complete in this genome]
Valine/isoleucine biosynthesis, pyruvate => valine / 2-oxobutanoate => isoleucine (M00019)
Ornithine biosynthesis, glutamate => ornithine (M00028)
Citrate cycle, first carbon oxidation, oxaloacetate => 2-oxoglutarate (M00010)
Citrate cycle, second carbon oxidation, 2-oxoglutarate => oxaloacetate (M00011)
Leucine biosynthesis, 2-oxoisovalerate => 2-oxoisocaproate (M00432)
Pyruvate oxidation, pyruvate => acetyl-CoA (M00307)
